One subsystem of AAA278O22Balanced (celawson87/reverseEcology), a genome-scale metabolic model of an organism or community that the file does not name: 3 reactions and 2 genes.

reaction | equation | compartment | EC | gene rule | PMID
Undecaprenyl-diphospho-N-acetylmuramoyl-(N-acetylglucosamine)- | ATP + Undecaprenyl-diphospho-N-acetylmuramoyl--N-acetylglucosamine-L-ala-D-glu-meso-2-6-diaminopimeloyl-D-ala-D-ala + NH3 => ADP + H+ + Phosphate + Undecaprenyl-diphospho-N-acetylmuramoyl-(N-acetylglucosamine)-L-alanyl-D-glutaminyl-meso-2,6-diaminopimeloyl-D-alanyl-D-alanine | cytoplasm | 6.3.1.2 | kb|g.236177.CDS.907 or kb|g.236177.CDS.12 | -
Undecaprenyl-diphospho-N-acetylmuramoyl-(N-acetylglucosamine)- | ATP + NH3 + Undecaprenyl-diphospho-N-acetylmuramoyl-(N-acetylglucosamine)-L-alanyl-gamma-D-glutamyl-L-lysyl-D-alanyl-D-alanine => ADP + H+ + Phosphate + Undecaprenyl-diphospho-N-acetylmuramoyl-(N-acetylglucosamine)-L-alanyl-D-isoglutaminyl-L-lysyl-D-alanyl-D-alanine | cytoplasm | 6.3.1.2 | kb|g.236177.CDS.907 or kb|g.236177.CDS.12 | -
Undecaprenyl-diphospho-N-acetylmuramoyl-(N-acetylglucosamine)- | ATP + NH3 + Undecaprenyl-diphospho-N-acetylmuramoyl-(N-acetylglucosamine)-L-alanyl-D-glutamyl-L-lysyl-D-alanyl-D-alanine => ADP + H+ + Phosphate + Undecaprenyl-diphospho-N-acetylmuramoyl-(N-acetylglucosamine)-L-alanyl-D-glutaminyl-L-lysyl-D-alanyl-D-alanine | cytoplasm | 6.3.1.2 | kb|g.236177.CDS.907 or kb|g.236177.CDS.12 | -

Subsystem: Peptidoglycan Biosynthesis|Photorespiration (oxidative C2 cycle)|Glutamine synthetases|Peptidoglycan Biosynthesis 2|Glutamine, Glutamate, Aspartate and Asparagine Biosynthesis|Ammonia assimilation